One subsystem of maranas_iVS941_2.sbml3 (dengxiao01/model_contorl), a genome-scale metabolic model of Methanosarcina acetivorans C2A: 4 reactions.
The model file names no subsystems; reactions are grouped by the subsystem or pathway that their identifiers have in BiGG, VMH, KEGG or MetaCyc, so a group may be only a fragment of its pathway.

reaction | equation | compartment | EC | gene rule | PMID
mnxr100351c2c3 | Na(+) [extracellular region] + glycine [extracellular region] <=> Na(+) [cytoplasm] + glycine [cytoplasm] | several | - | - | -
mnxr101803c2c3 | PMF [extracellular region] + Na(+) [cytoplasm] <=> PMF [cytoplasm] + Na(+) [extracellular region] | several | - | - | -
Boundary reactions, extracellular region, leaves the system: riboflavin; sulfite.

Subsystem: Transport, chloroplast